Nogales2008 - Genome-scale metabolic network of Pseudomonas putida (iJN746) (ankueken/network_reduction_by_balanced_complexes): Reactions with no subsystem
Organism: Pseudomonas putida KT2440
54 reactions and 31 genes.

1. BiomassKT_TEMP (based on Ecoli, arbitrary values for lipids and heme) (BiomassKT_TEMP_b)
   45.5608 ADP + 45.5603 H+ + 45.5628 Phosphate + 0.7302 Diphosphate -> 0.05 5-Methyltetrahydrofolate + 5e-05 Acetyl-CoA + 0.488 L-Alanine + 0.001 AMP + 0.281 L-Arginine + 0.229 L-Asparagine + 0.229 L-Aspartate + 45.7318 ATP + 6e-06 CoA + 0.0005 cyclopropane phosphatidylethanolamine (dihexadec-9,10-cyclo-anoyl, n-C16:0 cyclo) + 0.0005 cyclopropane phosphatidylethanolamine (dioctadec-11,12-cyclo-anoyl, n-C18:0 cyclo) + 0.0005 cyclopropane phosphatidylglycerol (dihexadec-9,10-cyclo-anoyl, n-C16:0 cyclo) + 0.0005 cyclopropane phosphatidylglycerol (dioctadec-11,12-cyclo-anoyl, n-C18:0 cyclo) + 0.126 CTP + 0.087 L-Cysteine + 0.0247 dATP + 0.0254 dCTP + 0.0254 dGTP + 0.0247 dTTP + 1e-05 FAD + 0.25 L-Glutamine + 0.25 L-Glutamate + 0.582 Glycine + 0.203 GTP + 45.5608 H2O + 0.0005 Heme O + 0.09 L-Histidine + 0.276 L-Isoleucine + 0.428 L-Leucine + 0.326 L-Lysine + 0.146 L-Methionine + 0.00215 NAD+ + 5e-05 NADH + 0.00013 NADP+ + 0.0004 NADPH + 0.0005 phosphatidylethanolamine (didodecanoyl, n-C12:0) + 0.0005 phosphatidylethanolamine (dihexadecanoyl, n-C16:0) + 0.0005 phosphatidylethanolamine (dihexadec-9enoyl, n-C16:1) + 0.0005 phosphatidylethanolamine (dioctadecanoyl, n-C18:0) + 0.0005 phosphatidylethanolamine (dioctadec-11-enoyl, n-C18:1) + 0.0005 Phosphatidylglycerol (didodecanoyl, n-C12:0) + 0.0005 Phosphatidylglycerol (dihexadecanoyl, n-C16:0) + 0.0005 Phosphatidylglycerol (dioctadecanoyl, n-C18:0) + 0.176 L-Phenylalanine + 0.21 L-Proline + 0.035 Putrescine + 0.205 L-Serine + 0.0005 Siroheme + 3e-06 Succinyl-CoA + 0.241 L-Threonine + 0.054 L-Tryptophan + 0.131 L-Tyrosine + 0.003 UDPglucose + 0.136 UTP + 0.402 L-Valine  (cytosol)

2. BiomassKT_TEMP (based on Ecoli, arbitrary values for lipids and heme) (BiomassKT_TEMP_f)
   0.05 5-Methyltetrahydrofolate + 5e-05 Acetyl-CoA + 0.488 L-Alanine + 0.001 AMP + 0.281 L-Arginine + 0.229 L-Asparagine + 0.229 L-Aspartate + 45.7318 ATP + 6e-06 CoA + 0.0005 cyclopropane phosphatidylethanolamine (dihexadec-9,10-cyclo-anoyl, n-C16:0 cyclo) + 0.0005 cyclopropane phosphatidylethanolamine (dioctadec-11,12-cyclo-anoyl, n-C18:0 cyclo) + 0.0005 cyclopropane phosphatidylglycerol (dihexadec-9,10-cyclo-anoyl, n-C16:0 cyclo) + 0.0005 cyclopropane phosphatidylglycerol (dioctadec-11,12-cyclo-anoyl, n-C18:0 cyclo) + 0.126 CTP + 0.087 L-Cysteine + 0.0247 dATP + 0.0254 dCTP + 0.0254 dGTP + 0.0247 dTTP + 1e-05 FAD + 0.25 L-Glutamine + 0.25 L-Glutamate + 0.582 Glycine + 0.203 GTP + 45.5608 H2O + 0.0005 Heme O + 0.09 L-Histidine + 0.276 L-Isoleucine + 0.428 L-Leucine + 0.326 L-Lysine + 0.146 L-Methionine + 0.00215 NAD+ + 5e-05 NADH + 0.00013 NADP+ + 0.0004 NADPH + 0.0005 phosphatidylethanolamine (didodecanoyl, n-C12:0) + 0.0005 phosphatidylethanolamine (dihexadecanoyl, n-C16:0) + 0.0005 phosphatidylethanolamine (dihexadec-9enoyl, n-C16:1) + 0.0005 phosphatidylethanolamine (dioctadecanoyl, n-C18:0) + 0.0005 phosphatidylethanolamine (dioctadec-11-enoyl, n-C18:1) + 0.0005 Phosphatidylglycerol (didodecanoyl, n-C12:0) + 0.0005 Phosphatidylglycerol (dihexadecanoyl, n-C16:0) + 0.0005 Phosphatidylglycerol (dioctadecanoyl, n-C18:0) + 0.176 L-Phenylalanine + 0.21 L-Proline + 0.035 Putrescine + 0.205 L-Serine + 0.0005 Siroheme + 3e-06 Succinyl-CoA + 0.241 L-Threonine + 0.054 L-Tryptophan + 0.131 L-Tyrosine + 0.003 UDPglucose + 0.136 UTP + 0.402 L-Valine -> 45.5608 ADP + 45.5603 H+ + 45.5628 Phosphate + 0.7302 Diphosphate  (cytosol)

3. acetyl-CoA carboxylase, reversible reaction (ACCOACr_f)
   Acetyl-CoA + ATP + Bicarbonate -> ADP + H+ + Malonyl-CoA + Phosphate  (cytosol)
   Genes: PP_0558 and PP_1996 and PP_1607 and PP_0559

4. acetyl-CoA carboxylase, reversible reaction (ACCOACr_b)
   ADP + H+ + Malonyl-CoA + Phosphate -> Acetyl-CoA + ATP + Bicarbonate  (cytosol)
   Genes: PP_0558 and PP_1996 and PP_1607 and PP_0559

5. acetyl-CoA synthetase reversible (ACSr_b)
   Acetyl-CoA + AMP + Diphosphate -> Acetate + ATP + CoA  (cytosol)
   Genes: PP_4487 or PP_4702

6. acetyl-CoA synthetase reversible (ACSr_f)
   Acetate + ATP + CoA -> Acetyl-CoA + AMP + Diphosphate  (cytosol)
   Genes: PP_4487 or PP_4702

7. 3-ketoacyl-CoA thiolase (KAT2_b)
   Acetyl-CoA + Butanoyl-CoA -> 3-Oxohexanoyl-CoA + CoA  (cytosol)
   Genes: PP_2137 or PP_2215

8. 3-ketoacyl-CoA thiolase (KAT2_f)
   3-Oxohexanoyl-CoA + CoA -> Acetyl-CoA + Butanoyl-CoA  (cytosol)
   Genes: PP_2137 or PP_2215

9. 3-ketoacyl-CoA thiolase (KAT3_b)
   Acetyl-CoA + Hexanoyl-CoA (n-C6:0CoA) -> 3-Oxooctanoyl-CoA + CoA  (cytosol)
   Genes: PP_2137

10. 3-ketoacyl-CoA thiolase (KAT3_f)
   3-Oxooctanoyl-CoA + CoA -> Acetyl-CoA + Hexanoyl-CoA (n-C6:0CoA)  (cytosol)
   Genes: PP_2137

11. 3-ketoacyl-CoA thiolase (KAT4_b)
   Acetyl-CoA + Octanoyl-CoA (n-C8:0CoA) -> 3-Oxodecanoyl-CoA + CoA  (cytosol)
   Genes: PP_2137

12. 3-ketoacyl-CoA thiolase (KAT4_f)
   3-Oxodecanoyl-CoA + CoA -> Acetyl-CoA + Octanoyl-CoA (n-C8:0CoA)  (cytosol)
   Genes: PP_2137

13. 3-ketoacyl-CoA thiolase (KAT5_b)
   Acetyl-CoA + Decanoyl-CoA (n-C10:0CoA) -> 3-Oxododecanoyl-CoA + CoA  (cytosol)
   Genes: PP_2137

14. 3-ketoacyl-CoA thiolase (KAT5_f)
   3-Oxododecanoyl-CoA + CoA -> Acetyl-CoA + Decanoyl-CoA (n-C10:0CoA)  (cytosol)
   Genes: PP_2137

15. 3-ketoacyl-CoA thiolase (KAT6_b)
   Acetyl-CoA + Dodecanoyl-CoA (n-C12:0CoA) -> 3-Oxotetradecanoyl-CoA + CoA  (cytosol)
   Genes: PP_2137

16. 3-ketoacyl-CoA thiolase (KAT6_f)
   3-Oxotetradecanoyl-CoA + CoA -> Acetyl-CoA + Dodecanoyl-CoA (n-C12:0CoA)  (cytosol)
   Genes: PP_2137

17. aldehyde dehydrogenase (acetaldehyde, NAD) (ALDD2xr_b)
   Acetate + 2 H+ + NADH -> Acetaldehyde + H2O + NAD+  (cytosol)
   Genes: PP_0545

18. aldehyde dehydrogenase (acetaldehyde, NAD) (ALDD2xr_f)
   Acetaldehyde + H2O + NAD+ -> Acetate + 2 H+ + NADH  (cytosol)
   Genes: PP_0545

19. O-Acetyl-L-homoserine acetate-lyase (adding methanethiol) (METACH_b)
   Acetate + H+ + L-Homocysteine -> O-Acetyl-L-homoserine + Hydrogen sulfide  (cytosol)
   Genes: PP_2528

20. O-Acetyl-L-homoserine acetate-lyase (adding methanethiol) (METACH_f)
   O-Acetyl-L-homoserine + Hydrogen sulfide -> Acetate + H+ + L-Homocysteine  (cytosol)
   Genes: PP_2528

21. 5-methyltetrahydropteroyltriglutamate-homocysteine S-methyltransferase (MTHPTGHMr_f)
   5-Methyltetrahydropteroyltri-L-glutamate + L-Homocysteine -> L-Methionine + Tetrahydropteroyltri-L-glutamate  (cytosol)
   Genes: PP_2698

22. 5-methyltetrahydropteroyltriglutamate-homocysteine S-methyltransferase (MTHPTGHMr_b)
   L-Methionine + Tetrahydropteroyltri-L-glutamate -> 5-Methyltetrahydropteroyltri-L-glutamate + L-Homocysteine  (cytosol)
   Genes: PP_2698

23. alcohol dehydrogenase, forward rxn (ethanol -> acetaldehyde) (ALCDkt_b), EC 1.1.1.1, 1.1.99.8
   Acetaldehyde + Reduced pyrroloquinoline-quinone -> Ethanol + Pyrroloquinoline-quinone  (cytosol)
   Genes: PP_2674

24. alcohol dehydrogenase, forward rxn (ethanol -> acetaldehyde) (ALCDkt_f), EC 1.1.1.1, 1.1.99.8
   Ethanol + Pyrroloquinoline-quinone -> Acetaldehyde + Reduced pyrroloquinoline-quinone  (cytosol)
   Genes: PP_2674

25. carboxylic acid dissociation (H2CO3D2_f)
   H+ + Bicarbonate -> carbonic acid  (cytosol)

26. carboxylic acid dissociation (H2CO3D2_b)
   carbonic acid -> H+ + Bicarbonate  (cytosol)

27. Arginine Deiminase (ARGD_f)
   L-Arginine + H2O -> L-Citrulline + Ammonium  (cytosol)
   Genes: PP_1001

28. Arginine Deiminase (ARGD_b)
   L-Citrulline + Ammonium -> L-Arginine + H2O  (cytosol)
   Genes: PP_1001

29. cystathionine gamma-lyase (CYSTGLr_b)
   2-Oxobutanoate + L-Cysteine + Ammonium -> L-Cystathionine + H2O  (cytosol)
   Genes: PP_4594 or PP_0659

30. cystathionine gamma-lyase (CYSTGLr_f)
   L-Cystathionine + H2O -> 2-Oxobutanoate + L-Cysteine + Ammonium  (cytosol)
   Genes: PP_4594 or PP_0659

31. phosphoserine transaminase reversible (PSERTr_f)
   3-Phosphohydroxypyruvate + L-Glutamate -> 2-Oxoglutarate + O-Phospho-L-serine  (cytosol)
   Genes: PP_1768

32. phosphoserine transaminase reversible (PSERTr_b)
   2-Oxoglutarate + O-Phospho-L-serine -> 3-Phosphohydroxypyruvate + L-Glutamate  (cytosol)
   Genes: PP_1768

33. L-serine deaminase (rev) (SERD_Lr_f)
   L-Serine -> Ammonium + Pyruvate  (cytosol)
   Genes: PP_0987 or PP_0297 or PP_3144

34. L-serine deaminase (rev) (SERD_Lr_b)
   Ammonium + Pyruvate -> L-Serine  (cytosol)
   Genes: PP_0987 or PP_0297 or PP_3144

35. tryptophan synthase (indoleglycerol phosphate) (TRPS1r_f)
   C'-(3-Indolyl)-glycerol 3-phosphate + L-Serine -> Glyceraldehyde 3-phosphate + H2O + L-Tryptophan  (cytosol)
   Genes: PP_0083 and PP_0082

36. tryptophan synthase (indoleglycerol phosphate) (TRPS1r_b)
   Glyceraldehyde 3-phosphate + H2O + L-Tryptophan -> C'-(3-Indolyl)-glycerol 3-phosphate + L-Serine  (cytosol)
   Genes: PP_0083 and PP_0082

37. oxoglutarate dehydrogenase (dihydrolipoamide S-succinyltransferase) reversible (AKGDbr_f)
   CoA + S-Succinyldihydrolipoamide -> Dihydrolipoamide + Succinyl-CoA  (cytosol)
   Genes: PP_4188

38. oxoglutarate dehydrogenase (dihydrolipoamide S-succinyltransferase) reversible (AKGDbr_b)
   Dihydrolipoamide + Succinyl-CoA -> CoA + S-Succinyldihydrolipoamide  (cytosol)
   Genes: PP_4188

39. ATP phosphoribosyltransferase reversible (ATPPRTr_f)
   ATP + 5-Phospho-alpha-D-ribose 1-diphosphate -> Diphosphate + 1-(5-Phosphoribosyl)-ATP  (cytosol)
   Genes: PP_0965

40. ATP phosphoribosyltransferase reversible (ATPPRTr_b)
   Diphosphate + 1-(5-Phosphoribosyl)-ATP -> ATP + 5-Phospho-alpha-D-ribose 1-diphosphate  (cytosol)
   Genes: PP_0965

41. dihydoorotic acid dehydrogenase (DHORD_f)
   (S)-Dihydroorotate + O2 -> Hydrogen peroxide + Orotate  (cytosol)
   Genes: PP_2095

42. dihydoorotic acid dehydrogenase (DHORD_b)
   Hydrogen peroxide + Orotate -> (S)-Dihydroorotate + O2  (cytosol)
   Genes: PP_2095

43. 3-dehydroquinate dehydratase (DHQD_f)
   3-Dehydroquinate -> 3-Dehydroshikimate + H2O  (cytosol)
   Genes: PP_0560 or PP_2407 or PP_3003

44. 3-dehydroquinate dehydratase (DHQD_b)
   3-Dehydroshikimate + H2O -> 3-Dehydroquinate  (cytosol)
   Genes: PP_0560 or PP_2407 or PP_3003

45. L-glutamate 5-semialdehyde dehydratase, reversible (G5SADr_f)
   L-Glutamate 5-semialdehyde -> 1-Pyrroline-5-carboxylate + H2O + H+  (cytosol)

46. L-glutamate 5-semialdehyde dehydratase, reversible (G5SADr_b)
   1-Pyrroline-5-carboxylate + H2O + H+ -> L-Glutamate 5-semialdehyde  (cytosol)

47. glutathione oxidoreductase (GTHO_f)
   Oxidized glutathione + H+ + NADPH -> 2 Reduced glutathione + NADP+  (cytosol)
   Genes: PP_3819

48. glutathione oxidoreductase (GTHO_b)
   2 Reduced glutathione + NADP+ -> Oxidized glutathione + H+ + NADPH  (cytosol)
   Genes: PP_3819

49. guanosine-5'-triphosphate,3'-diphosphate diphosphatase (GTPDPDPr_f)
   Guanosine 3'-diphosphate 5'-triphosphate + H2O -> H+ + Phosphate + Guanosine 3',5'-bis(diphosphate)  (cytosol)
   Genes: PP_5216

50. guanosine-5'-triphosphate,3'-diphosphate diphosphatase (GTPDPDPr_b)
   H+ + Phosphate + Guanosine 3',5'-bis(diphosphate) -> Guanosine 3'-diphosphate 5'-triphosphate + H2O  (cytosol)
   Genes: PP_5216

51. 1-(5-phosphoribosyl)-5-[(5-phosphoribosylamino)methylideneamino)imidazole-4-carboxamide isomerase (irreversible) (PRMICIi_f)
   1-(5-Phosphoribosyl)-5-[(5-phosphoribosylamino)methylideneamino]imidazole-4-carboxamide -> 5-[(5-phospho-1-deoxyribulos-1-ylamino)methylideneamino]-1-(5-phosphoribosyl)imidazole-4-carboxamide  (cytosol)
   Genes: PP_0292

52. 1-(5-phosphoribosyl)-5-[(5-phosphoribosylamino)methylideneamino)imidazole-4-carboxamide isomerase (irreversible) (PRMICIi_b)
   5-[(5-phospho-1-deoxyribulos-1-ylamino)methylideneamino]-1-(5-phosphoribosyl)imidazole-4-carboxamide -> 1-(5-Phosphoribosyl)-5-[(5-phosphoribosylamino)methylideneamino]imidazole-4-carboxamide  (cytosol)
   Genes: PP_0292

53. ribokinase reversible (RBKr_f)
   ATP + D-Ribose -> ADP + H+ + alpha-D-Ribose 5-phosphate  (cytosol)
   Genes: PP_2458

54. ribokinase reversible (RBKr_b)
   ADP + H+ + alpha-D-Ribose 5-phosphate -> ATP + D-Ribose  (cytosol)
   Genes: PP_2458